AUG25_reduced_model_CF_WT_P6_Bio141 (LewisLabUCSD/iCHO3K): GLYCOLYSIS/GLUCONEOGENESIS
Organism: an organism or community that the file does not name
42 reactions and 88 genes.

1. alcohol dehydrogenase, reversible rxn (ethanol -> acetaldehyde) (ALCD2if)
   NAD+ + ethanol → H+ + NADH + acetaldehyde  (cytosol)
   Genes: LOC100756617 or Adh7 or LOC100760081 or LOC100767061 or LOC100767633 or Adh5 or LOC100773005 or LOC100766767

2. aldehyde dehydrogenase (acetaldehyde, NAD) (ALDD2x), EC 1.2.1.3, 1.2.1.5
   h2o + NAD+ + acetaldehyde → 2 H+ + NADH + acetate  (cytosol)
   Genes: LOC100755596 or LOC100757371 or Aldh3b2 or Aldh7a1 or LOC100757658 or Aldh9a1 or LOC100756470 or LOC100761706 or Aldh1a2 or Aldh1a3 or LOC100768367 or LOC100768654 or Aldh16a1

3. acetyl-CoA synthetase (ACS), EC 6.2.1.1
   atp c10h12n5o13p3 + acetate + CoA → amp c10h12n5o7p + diphosphate + acetyl-coa  (cytosol)
   Genes: Acss2

4. aldehyde dehydrogenase (acetaldehyde, NADP) (ALDD2y), EC 1.2.1.-, 1.2.1.4, 1.2.1.5
   h2o + NADP+ + acetaldehyde → 2 H+ + acetate + NADPH  (cytosol)
   Genes: Aldh1a2 or LOC100757371 or Aldh3b2 or LOC100756470 or Aldh16a1

5. aldehyde dehydrogenase (acetylaldehyde, NAD), mitochondrial (ALDD2xm), EC 1.2.1.3, 1.2.1.5
   h2o + NAD+ + acetaldehyde → 2 H+ + NADH + acetate  (mitochondrion)
   Genes: Aldh1b1 or Aldh2

6. catalase A, peroxisomal (ethanol) (CAT2p), EC 1.11.1.6
   hydrogen peroxide + ethanol → 2 h2o + acetaldehyde  (peroxisome)
   Genes: Cat

7. glycerol-3-phosphate dehydrogenase (FAD), mitochondrial (G3PD2m), EC 1.1.99.5
   FAD [mitochondrion] + glycerol 3-phosphate [cytosol] → FADH2 [mitochondrion] + dihydroxyacetone phosphate [cytosol]
   Genes: Gpd2

8. fructose-bisphosphate aldolase (FBA), EC 4.1.2.13
   d-fructose 1,6-bisphosphate ⇌ dihydroxyacetone phosphate + glyceraldehyde 3-phosphate  (cytosol)
   Genes: Aldoa or Aldoc or Aldob or LOC100753853

9. triose-phosphate isomerase (TPI), EC 5.3.1.1
   dihydroxyacetone phosphate ⇌ glyceraldehyde 3-phosphate  (cytosol)
   Genes: Tpi1

10. glyceraldehyde-3-phosphate dehydrogenase (GAPD), EC 1.2.1.12, 1.2.1.59
   NAD+ + phosphate + glyceraldehyde 3-phosphate ⇌ H+ + NADH + 3-phospho-d-glyceroyl phosphate  (cytosol)
   Genes: Gapdh or Gapdhs or LOC100759100

11. acylphosphatase (ACYP), EC 3.6.1.7
   h2o + 3-phospho-d-glyceroyl phosphate → H+ + phosphate + 3-phospho-d-glycerate  (cytosol)
   Genes: Acyp2 or Acyp1

12. phosphoglycerate kinase (PGK), EC 2.7.2.3
   atp c10h12n5o13p3 + 3-phospho-d-glycerate ⇌ adp c10h12n5o10p2 + 3-phospho-d-glyceroyl phosphate  (cytosol)
   Genes: Pgk1 or Pgk2 or LOC113836728

13. Diphosphoglyceromutase (DPGM), EC 5.4.2.4
   3-phospho-d-glyceroyl phosphate ⇌ H+ + 2 3 disphospho d glycerate c3h3o10p2  (cytosol)
   Genes: Pgam1 or LOC100770062 or Pgam2 or Bpgm

14. 2,3-bisphosphoglycerate 3-phosphatase (BPGP)
   h2o + 2 3 disphospho d glycerate c3h3o10p2 → phosphate + d-glycerate 2-phosphate  (cytosol)
   Genes: Minpp1

15. enolase (ENO), EC 4.2.1.11
   d-glycerate 2-phosphate ⇌ h2o + phosphoenolpyruvate  (cytosol)
   Genes: LOC100750346 or Eno3 or LOC100752856 or Eno2 or LOC100766078 or Eno4 or LOC113830659

16. pyruvate kinase (PYK), EC 2.7.1.40
   H+ + adp c10h12n5o10p2 + phosphoenolpyruvate → atp c10h12n5o13p3 + pyruvate  (cytosol)
   Genes: Pklr or Pkm or LOC100774420

17. L-lactate dehydrogenase (LDH_L), EC 1.1.1.27
   NAD+ + (s)-lactate ⇌ H+ + NADH + pyruvate  (cytosol)
   Genes: Ldha or LOC100751672 or Ldhb or LOC100770821 or LOC100764142

18. GTP:pyruvate O2-phosphotransferase Purine metabolism EC:2.7.1.40 (r0122)
   H+ + gdp c10h12n5o11p2 + phosphoenolpyruvate → pyruvate + gtp c10h12n5o14p3  (cytosol)
   Genes: Pklr or Pkm or LOC100774420

19. CTP:pyruvate O2-phosphotransferase EC:2.7.1.40 (r0153)
   H+ + phosphoenolpyruvate + cdp c9h12n3o11p2 → pyruvate + ctp c9h12n3o14p3  (cytosol)
   Genes: Pklr or Pkm or LOC100774420

20. Pyruvate kinase(2) (r0165)
   H+ + udp c9h11n2o12p2 + phosphoenolpyruvate → pyruvate + Uridine 5'-triphosphate  (cytosol)
   Genes: Pklr or Pkm or LOC100774420

21. Pyruvate kinase (dATP) (r0280), EC 2.7.1.40
   H+ + phosphoenolpyruvate + dadp c10h12n5o9p2 → pyruvate + datp c10h12n5o12p3  (cytosol)
   Genes: Pklr or Pkm or LOC100774420

22. Glycolysis / Glyconeogenesis EC:2.7.1.1 (r0355), EC 2.7.1.2
   d-glucose + datp c10h12n5o12p3 → H+ + d-glucose 6-phosphate + dadp c10h12n5o9p2  (cytosol)
   Genes: Gck or Hk1 or Hk2 or Hk3 or Hkdc1

23. Alpha-D-Glucose 6-Phosphate Ketol-Isomerase (HMR_7748)
   beta-d-glucose-6-phosphate ⇌ d-glucose 6-phosphate  (cytosol)
   Genes: Gpi

24. glucose-6-phosphate isomerase (PGI), EC 5.3.1.9
   d-glucose 6-phosphate ⇌ d-fructose 6-phosphate  (cytosol)
   Genes: Gpi

25. Beta-D-Glucose 6-Phosphate Ketol-Isomerase (HMR_7749)
   beta-d-glucose-6-phosphate ⇌ d-fructose 6-phosphate  (cytosol)
   Genes: Gpi

26. phosphofructokinase (PFK), EC 2.7.1.11
   atp c10h12n5o13p3 + d-fructose 6-phosphate → H+ + adp c10h12n5o10p2 + d-fructose 1,6-bisphosphate  (cytosol)
   Genes: Pfkp or Pfkl or Pfkm or (Pfkp and Pfkl) or (Pfkp and Pfkm) or (Pfkm and Pfkl)

27. phosphoglucomutase (PGMT), EC 5.4.2.2, 5.4.2.5, 5.4.2.8
   d-glucose 1-phosphate ⇌ d-glucose 6-phosphate  (cytosol)
   Genes: Pgm1 or Pgm2 or Pgm5

28. Pyruvate kinase (dGTP) (r0413)
   H+ + phosphoenolpyruvate + dgdp c10h12n5o10p2 → pyruvate + dgtp c10h12n5o13p3  (cytosol)
   Genes: Pklr or Pkm or LOC100774420

29. phosphoglycerate mutase (PGM), EC 5.4.2.1, 5.4.2.11, 5.4.2.12
   d-glycerate 2-phosphate ⇌ 3-phospho-d-glycerate  (cytosol)
   Genes: Pgam1 or LOC100770062 or Pgam2 or Bpgm

30. Diphosphoglycerate phosphatase (DPGase)
   h2o + 2 3 disphospho d glycerate c3h3o10p2 → phosphate + 3-phospho-d-glycerate  (cytosol)
   Genes: Pgam1 or LOC100770062 or Pgam2 or Bpgm

31. hexokinase (D-glucose:ATP) (HEX1), EC 2.7.1.1, 2.7.1.2
   atp c10h12n5o13p3 + d-glucose → H+ + adp c10h12n5o10p2 + d-glucose 6-phosphate  (cytosol)
   Genes: Gck or Hk1 or Hk2 or Hk3 or Hkdc1

32. Pyruvate dehydrogenase (PDHm), EC 1.2.1, 1.2.1.51, 1.2.4.1
   pyruvate + CoA + NAD+ → acetyl-coa + NADH + co2  (mitochondrion)
   Genes: Dlat and (Dld or LOC113833384) and Pdhx and (Pdha1 or LOC100772790) and Pdhb

33. Phosphoenolpyruvate carboxykinase (GTP) (PEPCKm), EC 4.1.1.32
   oxaloacetate + gtp c10h12n5o14p3 → co2 + gdp c10h12n5o11p2 + phosphoenolpyruvate  (mitochondrion)
   Genes: Pck2 or Pck1

34. (S)-Lactate:NAD+ oxidoreductase Glycolysis / Gluconeogenesis / Pyruvate metabolism EC:1.1.1.27 (r0173)
   NAD+ + (s)-lactate ⇌ pyruvate + H+ + NADH  (peroxisome)
   Genes: Ldha or Ldhb or LOC100770821 or LOC100764142

35. glycerol-3-phosphate dehydrogenase (NAD), peroxisome (r0202), EC 1.1.1.8, 1.1.1.94
   NAD+ + glycerol 3-phosphate ⇌ H+ + NADH + dihydroxyacetone phosphate  (peroxisome)
   Genes: Gpd1 or LOC100768514 or Gpd1l

36. Glycolysis / Glyconeogenesis EC:2.7.1.1 (r0354)
   d-glucose + itp c10h11n4o14p3 → H+ + d-glucose 6-phosphate + idp c10h11n4o11p2  (cytosol)
   Genes: Gck or Hk1 or Hk2 or Hk3 or Hkdc1

37. D-Glucose 1-Epimerase (GALM2)
   d-glucose ⇌ beta-d-glucose  (cytosol)
   Genes: Galm

38. Hexokinase (Beta D-glucose:ATP) (HEX2)
   atp c10h12n5o13p3 + beta-d-glucose → H+ + adp c10h12n5o10p2 + beta-d-glucose-6-phosphate  (cytosol)
   Genes: Gck or Hk1 or Hk2 or Hk3 or Hkdc1

39. ADP:D-Glucose 6-Phosphotransferase (HMR_7747)
   adp c10h12n5o10p2 + beta-d-glucose → amp c10h12n5o7p + H+ + beta-d-glucose-6-phosphate  (cytosol)
   Genes: Adpgk

40. ADP-dependent glucokinase (Adpgk)
   adp c10h12n5o10p2 + d-glucose → H+ + amp c10h12n5o7p + d-glucose 6-phosphate  (endoplasmic reticulum)
   Genes: Adpgk

41. glucose-6-phosphate phosphatase, edoplasmic reticular (G6PPer), EC 3.1.3.58, 3.1.3.9
   h2o + d-glucose 6-phosphate → d-glucose + phosphate  (endoplasmic reticulum)
   Genes: G6pc2 or G6pc1 or G6pc3

42. Carbamoyl phosphate phosphotransferase, endoplasmic reticulum (CBPPer)
   H+ + d-glucose + carbamoyl phosphate → co2 + d-glucose 6-phosphate + ammonium  (endoplasmic reticulum)
   Genes: G6pc1 or G6pc2 or G6pc3

Genes: Minpp1, Acss2, Acyp2, Acyp1, Adpgk, LOC100756617, Adh7, LOC100760081, LOC100767061, LOC100767633, Adh5, LOC100773005, LOC100766767, LOC100755596, LOC100757371, Aldh3b2, Aldh7a1, LOC100757658, Aldh9a1, LOC100756470, LOC100761706, Aldh1a2, Aldh1a3, LOC100768367, LOC100768654, Aldh16a1, Aldh1b1, Aldh2, Cat, G6pc1, G6pc2, G6pc3, Pgam1, LOC100770062, Pgam2, Bpgm, LOC100750346, Eno3, LOC100752856, Eno2, LOC100766078, Eno4, LOC113830659, Aldoa, Aldoc, Aldob, LOC100753853, Gpd2, Gapdh, Gapdhs, LOC100759100, Gck, Hk1, Hk2, Hk3, Hkdc1, Gpi, Ldha, LOC100751672, Ldhb, LOC100770821, LOC100764142, Dlat, Dld, LOC113833384, Pdhx, Pdha1, LOC100772790, Pdhb, Pck2, Pck1, Pfkp, Pfkl, Pfkm, Pgk1, Pgk2, LOC113836728, Pgm1, Pgm2, Pgm5, Pklr, Pkm, LOC100774420, Gpd1, LOC100768514, Gpd1l, Tpi1, Galm